"Amino sugar and nucleotide sugar metabolism" in an organism or community that the file does not name
Subsystem of iPfu, Genome-scale metabolic model of Pyrococcus furiosus Strain DSM 3638 (zhanglab/GEM-iPfu), a genome-scale metabolic model of an organism or community that the file does not name. It holds 6 reactions and 6 genes.

1. GTP:alpha-D-mannose-1-phosphate guanylyltransferase, EC 2.7.7.13
   GTP + D-Mannose 1-phosphate -> Diphosphate + GDP-D-mannose  (cytosol)
   Genes: PF0589
   Evidence: PMID 26290359
   Note: "An identified enzyme has been reported in Pyrococcus horikoshii , with the bifunctional function of phosphomannose isomerase (PMI) and sugar-1-phosphate nucleotidylyltransferase (Sugar-1-P NTase) activities. The reaction of PMI make conversion between M6P and FbP, and capable of catalyzing Man-6-P and none of other sugar-6-phosphate molecules. The Sugar-1P NTase exhibit the activity of Man-1-P GTase (the substrate is Man-1-P and cofactor is GTP); while it also can catalyze glucose-1-phosphate (Glc-1-P) and glucosamine-1-phosphate (GlcN-1-P) in addition to Man-1-P, and using GTP or dGTP. The r

2. UDP-D-glucuronate carboxy-lyase (UDP-D-xylose-forming), EC 4.1.1.35
   UDP-D-glucuronate <-> CO2 + UDP-D-xylose  (cytosol)
   Genes: PF1357

3. D-mannose-6-phosphate aldose-ketose-isomerase, Phosphomannose isomerase (PMI), EC 5.3.1.8
   D-Mannose 6-phosphate <-> D-Fructose 6-phosphate (F6P)  (cytosol)
   Genes: PF0589
   Evidence: PMID 26290359
   Note: "An identified enzyme has been reported in Pyrococcus horikoshii, with the bifunctional function of phosphomannose isomerase (PMI) and sugar-1-phosphate nucleotidylyltransferase (Sugar-1-P NTase) activities. The reaction of PMI make conversion between M6P and FbP, and capable of catalyzing Man-6-P and none of other sugar-6-phosphate molecules. The Sugar-1P NTase exhibit the activity of Man-1-P GTase (the substrate is Man-1-P and cofactor is GTP); while it also can catalyze glucose-1-phosphate (Glc-1-P) and glucosamine-1-phosphate (GlcN-1-P) in addition to Man-1-P, and using GTP or dGTP. The re

4. D-Glucosamine 1-phosphate 1,6-phosphomutase, EC 5.4.2.10
   D-Glucosamine 1-phosphate <-> D-Glucosamine 6-phosphate  (cytosol)
   Genes: PF0861 or PF0588

5. Acetyl-CoA:D-glucosamine-1-phosphate N-acetyltransferase, EC 2.3.1.157
   Acetyl-CoA (AcCoA) + D-Glucosamine 1-phosphate <-> Coenzyme A (CoA) + N-Acetyl-D-glucosamine 1-phosphate  (cytosol)
   Genes: PF0235

6. GDP-4-amino-4,6-dideoxy-alpha-D-mannose:2-oxoglutarate aminotransferase, EC 2.6.1.102
   2-Oxoglutarate (Akg) + GDP-4-amino-4,6-dideoxy-alpha-D-mannose <-> L-Glutamic acid (Glu-L) + GDP-4-dehydro-6-deoxy-D-mannose  (cytosol)
   Genes: PF0767

Genes: PF0589, PF1357, PF0861, PF0588, PF0235, PF0767